AGORA2 Campylobacter jejuni subsp jejuni 1213: Urea cycle
Organism: Campylobacter jejuni subsp jejuni 1213
8 reactions and 8 genes.

reaction | equation | compartment | EC | gene rule | PMID
ACGS: N-acetylglutamate synthase | Acetyl-CoA + L-glutamate -> N-acetyl-L-glutamate(2-) + CoA + H+ | cytosol | 2.3.1.1 | 889230.3.1353.peg | -
ACODAr: Acetylornithine deacetylase, reversible | N(2)-acetyl-L-ornithine + H2O <-> Acetate + Ornithine | cytosol | 3.5.1.14, 3.5.1.16 | 889230.3.1351_8.peg | -
GLYAMDTRc: Glycine Amidinotransferase, Cytosolic | L-arginine + Glycine <-> guanidinoacetic acid + Ornithine | cytosol | 2.1.4.1 | WP_002921692.1 or CJE52_RS05860 | -
OCBT: ornithine carbamoyltransferase | Carbamoyl phosphate + Ornithine <-> L-citrulline + H+ + phosphate | cytosol | 2.1.3.3 | 889230.3.1188_21.peg | -
ORNDC: Ornithine Decarboxylase | H+ + Ornithine -> CO2 + Putrescine | cytosol | 4.1.1.17 | WP_002854538.1 or CJE52_RS03290 | -
SPMS: Spermidine Synthase | S-Adenosylmethioninamine + Putrescine -> 5-Methylthioadenosine + H+ + Spermidine | cytosol | 2.5.1.16 | - | -
AGPR: N-acetyl-g-glutamyl-phosphate reductase | 2-acetamido-5-oxopentanoate + NADP+ + phosphate <-> N-acetyl-L-gamma-glutamyl phosphate(3-) + H+ + NADPH | cytosol | 1.2.1.38 | 889230.3.1352_5.peg | -
G5SADs: L-Glutamate 5-Semialdehyde Dehydratase (Spontaneous) | L-Glutamate 5-semialdehyde -> 1-Pyrroline-5-carboxylate + H2O + H+ | cytosol | - | - | -